One subsystem of SRR22360819_bin.12 (ParkinsonLab/Chicken_microbiome), a genome-scale metabolic model of an organism or community that the file does not name: 3 reactions and 2 genes.

- H+ + Pyruvate + Glyceraldehyde3-phosphate -> CO2 + 1-deoxy-D-xylulose5-phosphate in the cytosol. 1-Deoxy-D-xylulose-5-phosphate pyruvate-lyase (carboxylating) (EC 2.2.1.7, 4.1.3.37), encoded by k141_149608_6233_4539.
- L-Cysteine + a [ThiI sulfur-carrier protein]-L-cysteine -> L-Alanine + a ThiI persulfide in the cytosol. RXN-9787 (EC 2.8.1.7), encoded by k141_95467_1491_2633.
- a ThiI persulfide + Adenylated-ThiS-Proteins + 2 Reducedferredoxin -> AMP + a [ThiI sulfur-carrier protein]-L-cysteine + C-terminal Gly-NH-CH(2)-C(O)SH residue + 2 Oxidizedferredoxin in the cytosol. RXN-9788 (EC 2.8.1.7), encoded by k141_95467_1491_2633.

Subsystem: THIAZOLE-SYN-GS1